# Cardiolipin Biosynthesis CL(i-14:0/19:0/i-22:0/23:0) (SMP0710854)

Organism: Rattus norvegicus
Category: Metabolite Pathway / Metabolic
Propagated by homology from SMP0245743

## Summary
Cardiolipin (CL) is an important component of the inner mitochondrial membrane where it constitutes about 20% of the total lipid composition. It is essential for the optimal function of numerous enzymes that are involved in mitochondrial energy metabolism (Wikipedia). Cardiolipin biosynthesis occurs mainly in the mitochondria, but there also exists an alternative synthesis route for CDP-diacylglycerol that takes place in the endoplasmic reticulum. This second route may supplement this pathway. All membrane-localized enzymes are coloured dark green in the image. First, dihydroxyacetone phosphate (or glycerone phosphate) from glycolysis is used by the cytosolic enzyme glycerol-3-phosphate dehydrogenase [NAD(+)] to synthesize sn-glycerol 3-phosphate. Second, the mitochondrial outer membrane enzyme glycerol-3-phosphate acyltransferase esterifies an acyl-group to the sn-1 position of sn-glycerol 3-phosphate to form 1-acyl-sn-glycerol 3-phosphate (lysophosphatidic acid or LPA). Third, the enzyme 1-acyl-sn-glycerol-3-phosphate acyltransferase converts LPA into phosphatidic acid (PA or 1,2-diacyl-sn-glycerol 3-phosphate) by esterifying an acyl-group to the sn-2 position of the glycerol backbone. PA is then transferred to the inner mitochondrial membrane to continue cardiolipin synthesis. Fourth, magnesium-dependent phosphatidate cytidylyltransferase catalyzes the conversion of PA into CDP-diacylglycerol. Fifth, CDP-diacylglycerol--glycerol-3-phosphate 3-phosphatidyltransferase synthesizes phosphatidylglycerophosphate (PGP). Sixth, phosphatidylglycerophosphatase and protein-tyrosine phosphatase dephosphorylates PGP to form phosphatidylglycerol (PG). Last, cardiolipin synthase catalyzes the synthesis of cardiolipin by transferring a phosphatidyl group from a second CDP-diacylglycerol to PG. It requires a divalent metal cation cofactor.

## References
PMID 15057822, PMID 22673903, PMID 15489334, PMID 15632090